One subsystem of Pseudomonas_aeruginosa_F5677_SEED_model (liaochen1988/Source_code_for_Pseudomonas_Metabolomics_Paper), a genome-scale metabolic model of Pseudomonas aeruginosa: 4 reactions and 4 genes.
The model file names no subsystems; reactions are grouped by the subsystem or pathway that their identifiers have in BiGG, VMH, KEGG or MetaCyc, so a group may be only a fragment of its pathway.

1. glutamate racemase, EC 5.1.1.3
   L-Glutamate ⇌ D-Glutamate  (cytosol_0)
   Genes: fig|287.6612.peg.5317 or fig|287.6612.peg.5992

2. D glutamate hydro lyase cyclizing 5 oxo D proline forming, EC 4.2.1.48
   D-Glutamate ⇌ H2O + 5-Oxo-D-proline  (cytosol_0)
   Genes: fig|287.6612.peg.1615 or fig|287.6612.peg.2005

3. UDP-N-acetylmuramoyl-L-alanine:D-glutamate ligase(ADP-forming), EC 6.3.2.9
   D-Glutamate + UDP-N-acetylmuramoyl-L-alanine + ATP → UDP-N-acetylmuramoyl-L-alanyl-D-glutamate + Phosphate + H+ + ADP  (cytosol_0)
   Genes: unknown gene

4. UDP-N-acetylmuramate:L-alanine ligase (ADP-forming), EC 6.3.2.8
   L-Alanine + ATP + UDP-MurNAc → H+ + ADP + UDP-N-acetylmuramoyl-L-alanine + Phosphate  (cytosol_0)
   Genes: unknown gene

Genes: fig|287.6612.peg.1615, fig|287.6612.peg.2005, fig|287.6612.peg.5317, fig|287.6612.peg.5992

Subsystem: D-Glutamine and D-glutamate metabolism